Burkholderia pseudomallei K96243 SEED model (ModelSEED/ProjectNotebooks): genome-scale metabolic model of Burkholderia pseudomallei K96243
File Burkholderia pseudomallei K96243.xml in the GitHub repository ModelSEED/ProjectNotebooks.

The model has 1408 reactions, 1349 metabolites and 1167 genes. Metabolites by compartment: cytosol 1120, extracellular 229.

Subsystems (reactions, genes):
- Reactions with no subsystem: 666, 605
- Exchange and demand reactions: 115, 0
- Fatty Acid Biosynthesis FASII: 33, 17
- Purine conversions: 26, 17
- Coenzyme B12 biosynthesis: 26, 19
- pyrimidine conversions: 24, 15
- Methionine Biosynthesis: 20, 19
- TCA Cycle: 15, 20
- Branched-Chain Amino Acid Biosynthesis: 14, 14
- KDO2-Lipid A biosynthesis: 13, 16
- NAD and NADP cofactor biosynthesis global: 13, 15
- De Novo Purine Biosynthesis: 12, 12
- Folate Biosynthesis: 12, 11
- Heme and Siroheme Biosynthesis: 11, 12
- Mevalonate Branch of Isoprenoid Biosynthesis: 10, 9
- Coenzyme A Biosynthesis: 10, 12
- Arginine Biosynthesis: 9, 15
- Pyridoxin (Vitamin B6) Biosynthesis: 9, 7
- Histidine Biosynthesis: 9, 12
- Tryptophan synthesis: 9, 8
- Proline, 4-hydroxyproline uptake and utilization: 8, 5
- Ubiquinone Biosynthesis: 8, 11
- Aromatic amino acid degradation: 8, 10
- Isoleucine degradation: 8, 22
- Inositol catabolism: 8, 10
- Valine degradation: 8, 22
- Riboflavin, FMN and FAD metabolism: 8, 9
- Glutamine, Glutamate, Aspartate and Asparagine Biosynthesis: 8, 14
- Leucine Degradation and HMG-CoA Metabolism: 8, 12
- n-Phenylalkanoic acid degradation: 8, 20
- Formaldehyde assimilation: Ribulose monophosphate pathway: 8, 9
- Arginine and Ornithine Degradation: 7, 7
- Common Pathway For Synthesis of Aromatic Compounds (DAHP synthase to chorismate): 7, 13
- Cobalamin synthesis: 7, 9
- Thiamin biosynthesis: 7, 8
- Lysine Biosynthesis DAP Pathway: 7, 11
- Methylcitrate cycle: 6, 7
- Pterin biosynthesis: 6, 6
- Inorganic Sulfur Assimilation: 6, 8
- Polyamine Metabolism: 6, 6
- Glycerol and Glycerol-3-phosphate Uptake and Utilization: 6, 6
- Pyruvate Alanine Serine Interconversions: 6, 10
- Pentose phosphate pathway: 5, 6
- Glycolysis and Gluconeogenesis: 5, 6
- Proline Synthesis: 5, 4
- Glycolate, glyoxylate interconversions: 5, 4
- Histidine Degradation: 5, 6
- Pyruvate metabolism I: anaplerotic reactions, PEP: 5, 7
- LOS core oligosaccharide biosynthesis: 5, 4
- Catechol branch of beta-ketoadipate pathway: 5, 6
- MLST: 5, 5
- Ribitol, Xylitol, Arabitol, Mannitol and Sorbitol utilization: 4, 9
- Acetyl-CoA fermentation to Butyrate: 4, 7
- Protocatechuate branch of beta-ketoadipate pathway: 4, 6
- Sialic Acid Metabolism: 4, 3
- dTDP-rhamnose synthesis: 4, 4
- Chitin and N-acetylglucosamine utilization: 4, 5
- Pyruvate metabolism II: acetyl-CoA, acetogenesis from pyruvate: 4, 6
- Deoxyribose and Deoxynucleoside Catabolism: 4, 4
- Methylglyoxal Metabolism: 4, 5
- Biotin biosynthesis: 4, 6
- Threonine and Homoserine Biosynthesis: 4, 4
- Fermentations: Mixed acid: 3, 6
- Threonine degradation: 3, 3
- Butanol Biosynthesis: 3, 12
- Sucrose utilization: 3, 3
- Entner-Doudoroff Pathway: 3, 5
- Trehalose Biosynthesis: 3, 4
- Isoprenoid Biosynthesis: 3, 3
- Serine Biosynthesis: 3, 9
- Benzoate degradation: 3, 3
- Alanine biosynthesis: 3, 5
- Sucrose Metabolism: 3, 4
- Choline and Betaine Uptake and Betaine Biosynthesis: 3, 2
- Glycerolipid and Glycerophospholipid Metabolism in Bacteria: 3, 8
- Siderophore enterobactin biosynthesis and ferric enterbactin transport: 2, 3
- D-gluconate and ketogluconates metabolism: 2, 2
- D-galactonate catabolism: 2, 2
- Mannose Metabolism: 2, 4
- Biphenyl Degradation: 2, 2
- Glycine cleavage system: 2, 3
- Protection from Reactive Oxygen Species: 2, 5
- Phenylalanine and Tyrosine Branches from Chorismate: 2, 1
- D-Galacturonate Utilization: 2, 3
- D-galactarate, D-glucarate and D-glycerate catabolism: 2, 3
- Glyoxylate bypass: 2, 2
- D-ribose utilization: 2, 4
- Carotenoids: 2, 1
- One-carbon metabolism by tetrahydropterines: 2, 3
- Glutathione synthesis: 2, 2
- Serine-glyoxylate cycle: 2, 2
- CMP-N-acetylneuraminate Biosynthesis: 1, 1
- Dihydroxyacetone kinases: 1, 3
- Colanic acid biosynthesis: 1, 1
- Methicillin resistance in Staphylococci: 1, 1
- Lysine degradation: 1, 1
- D-Tagatose and Galactitol Utilization: 1, 1
- Fructose utilization: 1, 1
- Protein Acetylation and Deacetylation in Bacteria: 1, 2
- Di-Inositol-Phosphate biosynthesis: 1, 1
- Calvin-Benson cycle: 1, 1
- Menaquinone and Phylloquinone Biosynthesis: 1, 2
- Lipid A-Ara4N pathway ( Polymyxin resistance ): 1, 1
- Respiratory dehydrogenases 1: 1, 3
- Glu-tRNA(Gln) transamidation: 1, 1
- Chorismate Synthesis: 1, 2
- tRNA modification Archaea Henri: 1, 4
- Teichoic and lipoteichoic acids biosynthesis: 1, 2
- Fermentations: Lactate: 1, 1
- Beta-Glucoside Metabolism: 1, 1
- Nudix proteins (nucleoside triphosphate hydrolases): 1, 1
- Threonine anaerobic catabolism gene cluster: 1, 1
- N-linked Glycosylation in Bacteria: 1, 2
- Fructooligosaccharides(FOS) and Raffinose Utilization: 1, 1
- Phenylalanine synthesis: 1, 2
- Trehalose Uptake and Utilization: 1, 1
- Propanediol utilization: 1, 1
- Formate dehydrogenase: 1, 6
- Ethanolamine utilization: 1, 2
- tRNA processing: 1, 7
- Terminal cytochrome C oxidases: 1, 6
- Hexitol degradation: 1, 1
- Urea decomposition: 1, 3
- Glyoxylate Synthesis: 1, 1

Biomass reaction Biomass: 40 H2O + 40 ATP + 3.5966e-06 NAD + 3.21316e-06 NADP + 3.11643e-06 CoA + 1.35281e-05 PPi + 3.04081e-06 FAD + 9.67867e-06 Pyridoxal phosphate + 5.9673e-06 S-Adenosyl-L-methionine + 6.88137e-06 AMP + 3.87777e-06 Heme + 4.329e-05 Mn2+ + 5.39898e-06 GDP + 3.663e-05 Zn2+ + 4.57875e-06 GTP + 7.78089e-06 GSH + 7.39426e-06 CMP + 2.48016e-05 Sulfate + 4.96032e-06 CTP + 5.62873e-06 TPP + 3.77929e-05 Cu2+ + 5.95238e-05 Ca2+ + 5.37461e-06 Tetrahydrofolate + 5.93754e-06 CDP + 6.80272e-05 Cl- + 6.57722e-06 GMP + 4.03551e-05 Co2+ + 1.50789e-06 Calomide + 5.0551e-06 10-Formyltetrahydrofolate + 6.10501e-05 K+ + 6.33232e-06 Riboflavin + 9.92063e-05 Mg + 1.60875e-05 Spermidine + 5.20996e-06 5-Methyltetrahydrofolate + 6.76407e-05 Bactoprenyl diphosphate + 4.2517e-05 Fe2+ + 4.2517e-05 fe3 + 0.025 DNA + 0.05 mRNA + 0.5 Protein + 6.66933e-06 ACP + 1.49844e-05 core oligosaccharide lipid A + 1.11557e-05 phosphatidylethanolamine dioctadecanoyl + 1.0725e-05 Phosphatidylglycerol dioctadecanoyl + 3.27955e-06 Ubiquinone-8 + 3.15338e-05 Peptidoglycan polymer (n subunits) + 1.15902e-05 Diisoheptadecanoylphosphatidylethanolamine + 1.15902e-05 Dianteisoheptadecanoylphosphatidylethanolamine + 1.11259e-05 Diisoheptadecanoylphosphatidylglycerol + 1.11259e-05 Dianteisoheptadecanoylphosphatidylglycerol + 5.69995e-06 Stearoylcardiolipin (B. subtilis) + 5.92698e-06 Isoheptadecanoylcardiolipin (B. subtilis) + 5.92698e-06 Anteisoheptadecanoylcardiolipin (B. subtilis) => 40 ADP + 40 Phosphate + 40 H+ + 1.50789e-06 Dimethylbenzimidazole + 1.50789e-06 Cobinamide + Biomass + 6.66933e-06 apo-ACP + 3.15338e-05 Peptidoglycan polymer (n-1 subunits)